699037.5 (emmamglass/PATHGENN): Propanoate metabolism
Organism: Clostridioides difficile M68
9 reactions and 17 genes.
The model file names no subsystems; reactions are grouped by the subsystem or pathway that their identifiers have in BiGG, VMH, KEGG or MetaCyc, so a group may be only a fragment of its pathway.
Identifiers like cdf:CD630_26780 are KEGG genes, often of other species, which seem to stand in for this genome's matching genes.

reaction | equation | compartment | EC | gene rule | PMID
Acetoacetyl-CoA:acetate CoA-transferase | Acetate + Acetoacetyl-CoA <=> Acetyl-CoA + Acetoacetate | cytosol | 2.8.3.-, 2.8.3.8 | cdf:CD630_26780 or cdc:CD196_2518 | -
2-Hydroxybutyrate:NAD+ oxidoreductase | 2-Hydroxybutyrate + NAD <=> NADH + H+ + 2-Oxobutyrate | cytosol | 1.1.1.27 | cdf:CD630_21640 | -
2-Oxobutanoate formate lyase | 2-Oxobutyrate + CoA <=> Propionyl-CoA + Formate | cytosol | 2.3.1.-, 2.3.1.54 | cale:FDN13_05170 or dhy:DESAM_21113 or cdf:CD630_07590 or pca:Pcar_1397 | -
PTAALT-RXN | Phosphate + Propionyl-CoA <=> Propionyl phosphate + CoA | cytosol | 2.3.1.-, 2.3.1.222, 2.3.1.8 | rtg:NCTC13098_06494 or pdc:CDIF630_02124 or cdc:CD196_2524 | -
ATP:propanoate phosphotransferase | ATP + Propionate <=> ADP + Propionyl phosphate | cytosol | 2.7.2.1, 2.7.2.15 | cdf:CD630_11750 | -
Propanoate:CoA ligase (ADP-forming) | Propionate + ATP + CoA <=> ADP + Phosphate + Propionyl-CoA | cytosol | 6.2.1.13 | tgg:A3K92_07265 | -
Lactoyl-CoA hydro-lyase | Lactoyl-CoA <=> H2O + Acrylyl-CoA | cytosol | 4.2.1.54 | cno:NT01CX_2368 or meg:DKB62_04100 or dmi:Desmer_1800 | -
Propane-1,3-diol:NAD+ 1-oxidoreductase | Propanal + NADH + H+ <=> Optal + NAD | cytosol | 1.1.1.1, 1.1.1.202 | pdc:CDIF630_02111 | -
Glycerone-Phosphate Phosphate-Lyase (Methylglyoxal-Forming) | Glycerone-phosphate => Phosphate + 2-Oxopropanal | cytosol | 4.2.3.3 | cdf:CD630_11530 | -

Genes: cale:FDN13_05170, dhy:DESAM_21113, cdf:CD630_07590, pca:Pcar_1397, cdf:CD630_26780, cdc:CD196_2518, rtg:NCTC13098_06494, pdc:CDIF630_02124, cdc:CD196_2524, cdf:CD630_21640, cno:NT01CX_2368, meg:DKB62_04100, dmi:Desmer_1800, tgg:A3K92_07265, pdc:CDIF630_02111, cdf:CD630_11750, cdf:CD630_11530